De Novo Triacylglycerol Biosynthesis TG(14:0/22:0/22:0) (SMP0088305, PW089324)

Organism: Rattus norvegicus
Category: Metabolic

Description
A triglyceride (TG, triacylglycerol, TAG, or triacylglyceride) is an ester derived from glycerol and three fatty acids. Triglycerides are the main constituents of body fat in humans and other animals, as well as vegetable fat. They are also present in the blood to enable the bidirectional transference of adipose fat and blood glucose from the liver, and are a major component of human skin oils (Wikipedia). De novo biosynthesis of triglycerides is also known as the phosphatidic acid pathway, and it is mainly associated with the liver and adipose tissue. All membrane-localized enzymes are coloured dark green in the image. First, dihydroxyacetone phosphate (or glycerone phosphate) from glycolysis is used by the cytosolic enzyme glycerol-3-phosphate dehydrogenase [NAD(+)] to synthesize sn-glycerol 3-phosphate. Second, the mitochondrial outer membrane enzyme glycerol-3-phosphate acyltransferase esterifies an acyl-group to the sn-1 position of sn-glycerol 3-phosphate to form 1-acyl-sn-glycerol 3-phosphate (lysophosphatidic acid or LPA). The next three steps are localized to the endoplasmic reticulum membrane. The enzyme 1-acyl-sn-glycerol-3-phosphate acyltransferase converts LPA into phosphatidic acid (1,2-diacyl-sn-glycerol 3-phosphate) by esterifying an acyl-group to the sn-2 position of the glycerol backbone. Next, magnesium-dependent phosphatidate phosphatase catalyzes the conversion of phosphatidic acid into diacylglycerol. Last, the enzyme diacylglycerol O-acyltransferase synthesizes triacylglycerol from diacylglycerol and a fatty acyl-CoA.

Steps
1. NADH + Dihydroxyacetone phosphate + Hydrogen Ion => NAD + Glycerol 3-phosphate; catalyst: Glycerol-3-phosphate dehydrogenase [NAD(+)], cytoplasmic (Gpd1l)
2. Tetradecanoyl-CoA + Glycerol 3-phosphate => Coenzyme A + LPA(14:0/0:0); catalyst: Glycerol-3-phosphate acyltransferase 2, mitochondrial (Gpat2)
3. Transport: LPA(14:0/0:0) [Mitochondrial Outer Membrane] => LPA(14:0/0:0) [Endoplasmic Reticulum Membrane]
4. LPA(14:0/0:0) + Docosanoyl-CoA => Coenzyme A + PA(14:0/22:0); catalyst: 1-acylglycerol-3-phosphate O-acyltransferase 1
5. Water + PA(14:0/22:0) => DG(14:0/22:0/0:0) + Phosphate; catalyst: Lipin 2
6. DG(14:0/22:0/0:0) + Docosanoyl-CoA => Coenzyme A + TG(14:0/22:0/22:0); catalyst: Diacylglycerol O-acyltransferase (Dgat1)

Linked pathways
Glycolysis via Dihydroxyacetone phosphate

Proteins
Glycerol-3-phosphate dehydrogenase [NAD(+)] (Gpd1l, D3ZAP9); Glycerol-3-phosphate acyltransferase 2, mitochondrial (Gpat2, D3ZI76); 1-acylglycerol-3-phosphate O-acyltransferase 1; Lipin 2; Diacylglycerol O-acyltransferase 1 (Dgat1, Q9ERM3)

Metabolites
Coenzyme A; DG(14:0/22:0/0:0); Dihydroxyacetone phosphate; Docosanoyl-CoA; Glycerol 3-phosphate; Hydrogen Ion; LPA(14:0/0:0); NAD; NADH; PA(14:0/22:0); Phosphate; TG(14:0/22:0/22:0); Tetradecanoyl-CoA; Water